# Cardiolipin Biosynthesis CL(10:0/18:1(9Z)/18:1(9Z)/22:1(11Z)) (SMP0004972, PW005770)

Organism: Saccharomyces cerevisiae
Category: Metabolic

## Description
The biosynthesis of cardiolipin (CL) begins in the endoplasmic reticulum. Glycerone phosphate interacts with an NADPH resulting in the release of NADP and glycerol 3-phosphate. Glycerol 3-phosphate reacts with glycerol-3-phosphate O-acyltransferase resulting in the release of 1-acyl-sn-glycerol 3-phosphate (lysophosphatidic acid or LysoPA). The resulting compound reacts with an acyl-CoA via lysophosphatidate acyltransferase, resulting in the release of a phosphatidic acid (PA or 1,2-diacyl-sn-glycerol 3-phosphate). Phosphatidic acid is transported to the mitochondrial outer membrane. Once in, it gets transported into the mitochondrial inner membrane. The phosphatidic acid reacts with cytidine triphosphate through a phosphatidate cytidyltransferase resulting in the release of a CDP-diacylglycerol (CDP-DG). The resulting compound reacts with a glycerol 3-phosphate through a CDP-diacylglycerol-glycerol-3-phosphate 3-phosphatidyltransferase resulting in the release of cytidine monophosphate and phosphatidylglycerophosphate (PGP). PGP reacts with phosphatidylglycerophosphatase GEP4 resulting in the release of phosphatidylglycerol (PG). PG reacts with a CDP-DG through a cardiolipin synthase resulting in the release of CL and cytidine monophosphate. Cardiolipin remodelling begins with the removal of an acyl chain to form 1-monolysocardiolipin (1-MLCL) via the lipase Cld1p. This is followed by the enzyme Taz1p transferring an acyl chain from a phospholipid (e.g. phosphatidylcholine) to reform cardiolipin.

## Reactions
1. Hydrogen Ion + Glycerone phosphate + NADPH => NADP + Glycerol 3-phosphate
2. (2E)-Hexadecenoyl-CoA + Glycerol 3-phosphate => Coenzyme A + 1-palmitoylglycerol 3-phosphate; enzyme: Glycerol-3-phosphate O-acyltransferase (GPT2, SCT1)
3. Palmityl-CoA + 1-palmitoylglycerol 3-phosphate => Coenzyme A + PA(10:0/18:1(9Z)); enzyme: oleoyl-CoA: lysophosphatidate acyltransferase (LOA1, ALE1, TGL4, SLC1, TGL5)
4. Transport: PA(10:0/18:1(9Z)) [Mitochondrial Outer Membrane] => PA(10:0/18:1(9Z)) [Inner Membrane]; transporter: Ups1/Mdm35p heterodimer (UPS1, MDM35)
5. Transport: PA(10:0/18:1(9Z)) [Endoplasmic Reticulum] => PA(10:0/18:1(9Z)) [Mitochondrial Outer Membrane]; transporter: ERMES COMPLEX (MMM1, MDM12, MDM10, MDM34)
6. Cytidine triphosphate + Hydrogen Ion + PA(10:0/18:1(9Z)) => CDP-DG(10:0/18:1(9Z)) + Pyrophosphate; enzyme: Phosphatidate cytidylyltransferase (CDS1, TAM41); EC 2.7.7.41
7. CDP-DG(10:0/18:1(9Z)) + Glycerol 3-phosphate => Cytidine monophosphate + PGP(16:0/16:0) + Hydrogen Ion; enzyme: CDP-diacylglycerol--glycerol-3-phosphate 3-phosphatidyltransferase (PGS1); EC 2.7.8.5
8. Water + PGP(16:0/16:0) => PG(16:0/16:0) + Phosphate; enzyme: Phosphatidylglycerophosphatase GEP4, mitochondrial (GEP4); EC 3.1.3.27
9. PG(16:0/16:0) + CDP-DG(16:0/16:0) => Cytidine monophosphate + Hydrogen Ion + CL(10:0/18:1(9Z)/18:1(9Z)/22:1(11Z)); enzyme: Cardiolipin synthase (CMP-forming) (CRD1); EC 2.7.8.41
10. CL(10:0/18:1(9Z)/18:1(9Z)/22:1(11Z)) => CL(10:0/18:1(9Z)/18:1(9Z)/22:1(11Z)) (the change is not specified)
11. CL(10:0/18:1(9Z)/18:1(9Z)/22:1(11Z)) => 1-MLCL(0:0/10:0/18:1(9Z)/18:1(9Z)); enzyme: lipase Cldp1 (CENPK1137D_3078)
12. 1-MLCL(0:0/10:0/18:1(9Z)/18:1(9Z)) => 2-MLCL(10:0/18:1(9Z)/18:1(9Z)/0:0)
13. 2-MLCL(10:0/18:1(9Z)/18:1(9Z)/0:0) => 2-MLCL(10:0/18:1(9Z)/18:1(9Z)/0:0) (the change is not specified)
14. 2-MLCL(10:0/18:1(9Z)/18:1(9Z)/0:0) => CL(10:0/18:1(9Z)/18:1(9Z)/22:1(11Z)); enzyme: transacylase Taz1p (CENPK1137D_1833)

## Proteins
Glycerol-3-phosphate O-acyltransferase 2 (GPT2, P36148); Glycerol-3-phosphate O-acyltransferase 1 (SCT1, P32784); acyl-CoA:lyso-phospholipid acyltransferase (ALE1, Q08548); Probable 1-acyl-sn-glycerol-3-phosphate acyltransferase (SLC1, P33333); Lipase 4 (TGL4, P36165); Lysophosphatidic acid:oleoyl-CoA acyltransferase 1 (LOA1, Q06508); Lipase 5 (TGL5, Q12043); CDP-diacylglycerol--glycerol-3-phosphate 3-phosphatidyltransferase (PGS1, P25578); Phosphatidate cytidylyltransferase, mitochondrial (TAM41, P53230); Phosphatidylglycerophosphatase GEP4, mitochondrial (GEP4, P38812); Protein UPS1, mitochondrial (UPS1, Q05776); Mitochondrial distribution and morphology protein 34 (MDM34, P53083); Phosphatidate cytidylyltransferase (CDS1, P38221); Mitochondrial distribution and morphology protein 35 (MDM35, O60200); Maintenance of mitochondrial morphology protein 1 (MMM1, P41800); Mitochondrial distribution and morphology protein 10 (MDM10, P18409); Mitochondrial distribution and morphology protein 12 (MDM12, Q92328); Cardiolipin synthase (CMP-forming) (CRD1, Q07560); lipase Cldp1 (CENPK1137D_3078, N1P9W4); transacylase Taz1p (CENPK1137D_1833, N1NWI7)

## Metabolites
(2E)-Hexadecenoyl-CoA; 1-MLCL(0:0/10:0/18:1(9Z)/18:1(9Z)); 1-palmitoylglycerol 3-phosphate; 2-MLCL(10:0/18:1(9Z)/18:1(9Z)/0:0); CDP-DG(10:0/18:1(9Z)); CDP-DG(16:0/16:0); CL(10:0/18:1(9Z)/18:1(9Z)/22:1(11Z)); Coenzyme A; Cytidine monophosphate; Cytidine triphosphate; Glycerol 3-phosphate; Glycerone phosphate; Hydrogen Ion; NADP; NADPH; PA(10:0/18:1(9Z)); PG(16:0/16:0); PGP(16:0/16:0); Palmityl-CoA; Phosphate; Pyrophosphate; Water